Pathway: Degradation of aromatic compounds - Acidianus sulfidivorans
KEGG pathway asul01220
Organism: Acidianus sulfidivorans (Prokaryotes > Archaea > Thermoproteota > Acidianus)
Derived from the reference map by orthology, which does not show that the pathway is active here.
Only part of this genome's gene assignments is listed here.
Class: Pathway map

Reactions
trans-Cinnamate => cis-3-(3-Carboxyethenyl)-3,5-cyclohexadiene-1,2-diol. trans-Cinnamate + Oxygen + NADH + H+ <=> cis-3-(3-Carboxyethenyl)-3,5-cyclohexadiene-1,2-diol + NAD+ (R06783, EC 1.14.12.19). Catalysed by 3-phenylpropionate/trans-cinnamate dioxygenase ferredoxin reductase component: DFR86_00625.
Phenol => 4-Hydroxybenzoate. 4-Hydroxybenzoate <=> Phenol + CO2 (R01238, EC 4.1.1.61). Catalysed by flavin prenyltransferase: DFR86_05945.
Phenylpropanoate => cis-3-(Carboxy-ethyl)-3,5-cyclo-hexadiene-1,2-diol. Phenylpropanoate + Oxygen + NADH + H+ <=> cis-3-(Carboxy-ethyl)-3,5-cyclo-hexadiene-1,2-diol + NAD+ (R06782, EC 1.14.12.19). Catalysed by 3-phenylpropionate/trans-cinnamate dioxygenase ferredoxin reductase component: DFR86_00625.
